# Nitrotoluene degradation - Acinetobacter sp. Ac-14
KEGG pathway acic00633
Organism: Acinetobacter sp. Ac-14 (Prokaryotes > Bacteria > other Gammaproteobacteria > Acinetobacter)
Projected from a reference pathway through KEGG orthologs, so not all of it need apply to this organism.
Only part of this genome's gene assignments is listed here.
Class: Metabolism > Xenobiotics biodegradation and metabolism

Reactions
* Trinitrotoluene => 4-Hydroxylamino-2,6-dinitrotoluene. Trinitrotoluene + 2 NADPH + 2 H+ <=> 4-Hydroxylamino-2,6-dinitrotoluene + 2 NADP+ + H2O (R08014, EC 1.-.-.-). Catalysed by nitroreductase / dihydropteridine reductase: nfsB (IOD65_07960).
* Trinitrotoluene => 4-Hydroxylamino-2,6-dinitrotoluene. Trinitrotoluene + 2 NADH + 2 H+ <=> 4-Hydroxylamino-2,6-dinitrotoluene + 2 NAD+ + H2O (R08017, EC 1.-.-.-). Catalysed by nitroreductase / dihydropteridine reductase: nfsB.
* Trinitrotoluene => 2-Hydroxylamino-4,6-dinitrotoluene. Trinitrotoluene + 2 NADH + 2 H+ <=> 2-Hydroxylamino-4,6-dinitrotoluene + 2 NAD+ + H2O (R08042, EC 1.-.-.-). Catalysed by nitroreductase / dihydropteridine reductase: nfsB.
